Stickland Reaction in an organism or community that the file does not name
Subsystem of GCF_022693475.1 (pascalaldo/bigg_models_data), a genome-scale metabolic model of an organism or community that the file does not name. It holds 3 reactions and 3 genes.
The model file names no subsystems; reactions are grouped by the subsystem or pathway that their identifiers have in BiGG, VMH, KEGG or MetaCyc, so a group may be only a fragment of its pathway.

- 2-Oxoglutarate + D-Alanine <-> D-Glutamate + Pyruvate in the cytosol. D-alanine transaminase (EC 2.6.1.21), encoded by CLOINNGCF_022693475_20175 or CLOINNGCF_022693475_20255.
- (S)-3-Methyl-2-oxopentanoate + CoA + 4 H+ + NAD+ -> CO2 + 2-methylbutanoyl-CoA + NADH in the cytosol. OIVD2E, no gene assigned.
- Glycine betaine + Phosphate + Reduced thioredoxin + H+ -> Acetyl phosphate + H2O + Trimethylamine + Oxidized thioredoxin in the cytosol. SR5, encoded by CLOINNGCF_022693475_11380.

Genes: CLOINNGCF_022693475_20175, CLOINNGCF_022693475_20255, CLOINNGCF_022693475_11380